# Flagellar assembly - Lacticaseibacillus paracasei LOCK919
KEGG pathway lcl02040
Organism: Lacticaseibacillus paracasei LOCK919 (Prokaryotes > Bacteria > Bacilli > Lacticaseibacillus)
Projected from a reference pathway through KEGG orthologs, so not all of it need apply to this organism.
Class: Cellular Processes > Cell motility

Genes:
- LOCK919_0688: ABC-type amino acid transport/signal transduction system, periplasmic component [K02424]
- LOCK919_1679: RNA polymerase sigma factor RpoD [K03086]
